Lactobacillus plantarum LP91 (Tjmoutinho/Lactobacillus): Glyoxylate and dicarboxylate metabolism
Organism: Lactiplantibacillus plantarum LP91
7 reactions and 6 genes.
The model file names no subsystems; reactions are grouped by the subsystem or pathway that their identifiers have in BiGG, VMH, KEGG or MetaCyc, so a group may be only a fragment of its pathway.

reaction | equation | compartment | EC | gene rule | PMID
(R)-Glycerate:NAD+ oxidoreductase | NAD + Glycerate ⇌ NADH + H+ + Tartronate semialdehyde | cytosol | 1.1.1.60 | 1403542_._3_._peg_._1888 or 1403542_._3_._peg_._1888 | -
(R)-Glycerate:NADP+ oxidoreductase | NADP + Glycerate ⇌ NADPH + H+ + Tartronate semialdehyde | cytosol | 1.1.1.60 | 1403542_._3_._peg_._1888 or 1403542_._3_._peg_._1888 | -
(R,R)-tartrate hydro-lyase (oxaloacetate-forming) | Tartrate → H2O + Oxaloacetate | cytosol | 4.2.1.32 | 1403542_._3_._peg_._812 or 1403542_._3_._peg_._813 | -
Glycolate:NADP+ oxidoreductase | NADP + Glycolate ⇌ NADPH + Glyoxalate + H+ | cytosol | 1.1.1.26, 1.1.1.79 | 1403542_._3_._peg_._564 and 1403542_._3_._peg_._564 | -
Glycolate:NAD+ oxidoreductase | NAD + Glycolate ⇌ NADH + Glyoxalate + H+ | cytosol | 1.1.1.26, 1.1.1.29, 1.1.99.14 | (1403542_._3_._peg_._564 and 1403542_._3_._peg_._564) or 1403542_._3_._peg_._564 | -
glycine synthase | NAD + Glycine + Tetrahydrofolate ⇌ NADH + CO2 + NH3 + 5-10-Methylenetetrahydrofolate | cytosol | 1.4.4.2, 1.8.1.4, 2.1.2.10 | 1403542_._3_._peg_._2064 | -
hydroxypyruvate carboxy-lyase (glycolaldehyde-forming) | H+ + Hydroxypyruvate ⇌ CO2 + Glycolaldehyde | cytosol | 4.1.1.40 | 1403542_._3_._peg_._2118 | -